Phosphatidylethanolamine Biosynthesis PE(20:4(8Z,11Z,14Z,17Z)/18:3(6Z,9Z,12Z)) (SMP0150697, PW152366)

Organism: Bos taurus
Category: Metabolite Pathway / Metabolic
Propagated by homology from SMP0015586

Summary:
Phosphatidylethanolamines (PE) are a class of phospholipids that incorporate a phosphoric acid headgroup into a diacylglycerol backbone. They are the second most abundant phospholipid in eukaryotic cell membranes, and contrary to phosphatidylcholine, it is concentrated with phosphatidylserine in the cell membrane's inner leaflet. In Homo sapiens, there exist two phosphatidylethanolamine biosynthesis pathways. In the visualization, all enzymes that are dark green in colour are membrane-localized. The first pathway synthesizes phosphatidylethanolamine from ethanolamine via the Kennedy pathway. First, the cytosol-localized enzyme choline/ethanolamine kinase catalyzes the conversion of choline into phosphocholine. Second, choline-phosphate cytidylyltransferase, localized to the endoplasmic reticulum membrane, catalyzes the conversion of phosphocholine to CDP-choline. Last, choline/ethanolaminephosphotransferase catalyzes phosphatidylcholine biosynthesis from CDP-choline. It requires either magnesium or manganese ions as cofactors. Phosphatidylethanolamine is also synthesized from phosphatidylserine at the mitochondrial inner membrane by phosphatidylserine decarboxylase. Phosphatidylserine, itself, is synthesized using a base-exchange reaction with phosphatidylcholine. This reaction is catalyzed by phosphatidylserine synthase which is located in the endoplasmic reticulum membrane.

Reactions among these elements:
1. Ethanolamine + Adenosine triphosphate => O-Phosphoethanolamine + Adenosine diphosphate + Hydrogen Ion; enzyme: Choline/ethanolamine kinase
2. Cytidine triphosphate + O-Phosphoethanolamine => Pyrophosphate + CDP-ethanolamine; enzyme: Ethanolamine-phosphate cytidylyltransferase (PCYT2)
3. CDP-ethanolamine + DG(20:4(8Z,11Z,14Z,17Z)/18:3(6Z,9Z,12Z)/0:0) => Cytidine monophosphate + PE(20:4(8Z,11Z,14Z,17Z)/18:3(6Z,9Z,12Z)); enzyme: Choline/ethanolaminephosphotransferase
4. PC(20:4(8Z,11Z,14Z,17Z)/18:3(6Z,9Z,12Z)) + L-Serine => Choline + PS(20:4(8Z,11Z,14Z,17Z)/18:3(6Z,9Z,12Z)); enzyme: Phosphatidylserine synthase
5. PS(20:4(8Z,11Z,14Z,17Z)/18:3(6Z,9Z,12Z)) => PE(20:4(8Z,11Z,14Z,17Z)/18:3(6Z,9Z,12Z)) + Carbon dioxide; enzyme: Phosphatidylserine decarboxylase

Proteins:
Ethanolamine-phosphate cytidylyltransferase (PCYT2, Q5EA75)

Metabolites:
Adenosine diphosphate; Adenosine triphosphate; Carbon dioxide; CDP-ethanolamine; Choline; Cytidine monophosphate; Cytidine triphosphate; DG(20:4(8Z,11Z,14Z,17Z)/18:3(6Z,9Z,12Z)/0:0); Ethanolamine; Hydrogen Ion; L-Serine; O-Phosphoethanolamine; PC(20:4(8Z,11Z,14Z,17Z)/18:3(6Z,9Z,12Z)); PE(20:4(8Z,11Z,14Z,17Z)/18:3(6Z,9Z,12Z)); Phosphatidylcholine; PS(20:4(8Z,11Z,14Z,17Z)/18:3(6Z,9Z,12Z)); Pyrophosphate

References:
PMID 19393038, PMID 16305752, PMID 6859873